KEGG-1 (Salb-GEM): Biosynthesis of unsaturated fatty acids
Organism: Streptomyces albus J1074
10 reactions and 39 genes.

1. steroyl-CoA,hydrogen-donor:oxygen oxidoreductase (R02222), EC 1.14.19.1
   Oxygen + 2 H+ + Stearoyl-CoA + 2 Ferrocytochrome b5 => 2 H2O + Oleoyl-CoA + 2 Ferricytochrome b5  (system)
   Genes: WP_003950284.1
   Note: Included by getKEGGModelFromOrganism (using HMMs)

2. rxn07573 (R07759), EC 1.1.1.330
   NADPH + H+ + 3-Oxostearoyl-CoA => NADP+ + 3-Hydroxyoctadecanoyl-CoA  (system)
   Genes: WP_003952293.1 or WP_003951438.1 or WP_015506940.1 or WP_003947165.1 or WP_003951344.1 or WP_003948181.1 or WP_003947377.1 or WP_003946894.1 or WP_003948783.1 or WP_015506942.1 or WP_003948545.1 or WP_003950303.1 or WP_003947914.1 or WP_003946506.1 or WP_003951992.1 or WP_003948717.1 or WP_015506850.1 or WP_003947886.1 or WP_003949132.1 or WP_003946586.1 or WP_003946893.1 or WP_078485244.1 or WP_015508343.1 or WP_015507521.1 or WP_003951993.1 or WP_003946849.1 or WP_003947394.1 or WP_015506893.1 or WP_015507972.1
   Note: Included by getKEGGModelFromOrganism (using HMMs)

3. 3oxoacyl-acp synthase (c18:0) (R07762), EC 2.3.1.41, 2.3.1.179, 2.3.1.199, 2.3.1.-
   Malonyl-[acyl-carrier protein] + Hexadecanoyl-[acp] => CO2 + Acyl-carrier protein + 3-Oxostearoyl-[acp]  (system)
   Genes: WP_015508323.1 or WP_015508322.1 or WP_003947869.1
   Note: Included by getKEGGModelFromOrganism (using HMMs)

4. 3oxoacyl-acp reductase (c18:0) (R07763), EC 1.1.1.100, 2.3.1.-
   NADPH + H+ + 3-Oxostearoyl-[acp] <=> NADP+ + (R)-3-Hydroxyoctadecanoyl-[acp]  (system)
   Genes: WP_003952293.1 or WP_003951438.1 or WP_015506940.1 or WP_003947165.1 or WP_003951344.1 or WP_003948181.1 or WP_003947377.1 or WP_003946894.1 or WP_003948783.1 or WP_015506942.1 or WP_003948545.1 or WP_003950303.1 or WP_003947914.1 or WP_003946506.1 or WP_003951992.1 or WP_003948717.1 or WP_015506850.1 or WP_003947886.1 or WP_003949132.1 or WP_003946586.1 or WP_003946893.1 or WP_078485244.1 or WP_015508343.1 or WP_015507521.1 or WP_003951993.1 or WP_003946849.1 or WP_003947394.1 or WP_015506893.1 or WP_015507972.1
   Note: Included by getKEGGModelFromOrganism (using HMMs)

5. octadecanoyl-[acp]:NAD+ trans-2-oxidoreductase (R07765), EC 1.3.1.9, 1.3.1.-, 2.3.1.-
   NADH + H+ + (2E)-Octadecenoyl-[acp] <=> NAD+ + Octadecanoyl-[acyl-carrier protein]  (system)
   Genes: WP_003947376.1
   Note: Included by getKEGGModelFromOrganism (using HMMs)

6. stearoyl-[acyl-carrier protein],reduced-ferredoxin:oxygen oxidoreductase (9,10 cis-dehydrogenating) (R03370), EC 1.14.19.2
   Oxygen + 2 H+ + 2 Reduced ferredoxin + Octadecanoyl-[acyl-carrier protein] => 2 H2O + 2 Oxidized ferredoxin + Oleoyl-[acyl-carrier protein]  (system)
   Genes: WP_003952040.1
   Note: Included by getKEGGModelFromOrganism (using HMMs)

7. rxn07724 (R07934), EC 1.3.3.6
   FAD + (6Z,9Z,12Z,15Z,18Z,21Z)-Tetracosahexaenoyl-CoA => FADH2 + (2E,6Z,9Z,12Z,15Z,18Z,21Z)-Tetracosahepta-2,6,9,12,15,18,21-enoyl-CoA  (system)
   Genes: WP_003946657.1 or WP_037629850.1
   Note: Included by getKEGGModelFromOrganism (using HMMs)

8. rxn07725 (R07935), EC 4.2.1.-
   (6Z,9Z,12Z,15Z,18Z,21Z)-3-Hydroxytetracosahexa-6,9,12,15,18,21-enoyl-CoA <=> H2O + (2E,6Z,9Z,12Z,15Z,18Z,21Z)-Tetracosahepta-2,6,9,12,15,18,21-enoyl-CoA  (system)
   Genes: WP_003952055.1 or WP_003951578.1
   Note: Included by getKEGGModelFromOrganism (using HMMs)

9. rxn07740 (R07950), EC 1.3.3.6
   FAD + (6Z,9Z,12Z,15Z,18Z)-Tetracosapentaenoyl-CoA => FADH2 + (2E,6Z,9Z,12Z,15Z,18Z)-Tetracosahexa-2,6,9,12,15,18-enoyl-CoA  (system)
   Genes: WP_003946657.1 or WP_037629850.1
   Note: Included by getKEGGModelFromOrganism (using HMMs)

10. rxn07741 (R07951), EC 4.2.1.-
   (6Z,9Z,12Z,15Z,18Z)-3-Hydroxytetracosapenta-6,9,12,15,18-enoyl-CoA <=> H2O + (2E,6Z,9Z,12Z,15Z,18Z)-Tetracosahexa-2,6,9,12,15,18-enoyl-CoA  (system)
   Genes: WP_003952055.1 or WP_003951578.1
   Note: Included by getKEGGModelFromOrganism (using HMMs)

Genes: WP_003950284.1, WP_003952040.1, WP_003952293.1, WP_003951438.1, WP_015506940.1, WP_003947165.1, WP_003951344.1, WP_003948181.1, WP_003947377.1, WP_003946894.1, WP_003948783.1, WP_015506942.1, WP_003948545.1, WP_003950303.1, WP_003947914.1, WP_003946506.1, WP_003951992.1, WP_003948717.1, WP_015506850.1, WP_003947886.1, WP_003949132.1, WP_003946586.1, WP_003946893.1, WP_078485244.1, WP_015508343.1, WP_015507521.1, WP_003951993.1, WP_003946849.1, WP_003947394.1, WP_015506893.1, WP_015507972.1, WP_015508323.1, WP_015508322.1, WP_003947869.1, WP_003947376.1, WP_003946657.1, WP_037629850.1, WP_003952055.1, WP_003951578.1